Metabolic pathways - Vitis riparia (riverbank grape) (part 7 of 13)
KEGG pathway vri01100
Organism: Vitis riparia (riverbank grape) (Eukaryotes > Plants > Eudicots > Grape family)
The steps and any description are KEGG's general ones. This genome's genes are matched to them by orthology.

## beta-Oxidation, peroxisome, VLCFA (module M00861, partly present)
(3) (3R,6Z,9Z,12Z,15Z,18Z,21Z)-3-Hydroxytetracosahexaenoyl-CoA => (6Z,9Z,12Z,15Z,18Z,21Z)-3-Oxotetracosahexaenoyl-CoA. Reaction R07936. No gene is listed for this step.
(4) (6Z,9Z,12Z,15Z,18Z,21Z)-3-Oxotetracosahexaenoyl-CoA => (4Z,7Z,10Z,13Z,16Z,19Z)-Docosahexaenoyl-CoA. (4Z,7Z,10Z,13Z,16Z,19Z)-Docosahexaenoyl-CoA + Acetyl-CoA <=> CoA + (6Z,9Z,12Z,15Z,18Z,21Z)-3-Oxotetracosahexaenoyl-CoA (R07937, EC 2.3.1.16). Catalysed by acetyl-CoA acyltransferase 1: 117914674, 117919347.
(5) New starting compound: (6Z,9Z,12Z,15Z,18Z)-Tetracosapentaenoyl-CoA => (2E,6Z,9Z,12Z,15Z,18Z)-Tetracosahexaenoyl-CoA. (6Z,9Z,12Z,15Z,18Z)-Tetracosapentaenoyl-CoA + Oxygen <=> (2E,6Z,9Z,12Z,15Z,18Z)-Tetracosahexaenoyl-CoA + Hydrogen peroxide (R07950, EC 1.3.3.6). Catalysed by acyl-CoA oxidase: 117917156, 117918015, 117920321, 117926518.
(6) (2E,6Z,9Z,12Z,15Z,18Z)-Tetracosahexaenoyl-CoA => (3R,6Z,9Z,12Z,15Z,18Z)-3-Hydroxytetracosapentaenoyl-CoA. Reaction R07951. No gene is listed for this step.
(7) (3R,6Z,9Z,12Z,15Z,18Z)-3-Hydroxytetracosapentaenoyl-CoA => (6Z,9Z,12Z,15Z,18Z)-3-Oxotetracosapentaenoyl-CoA. Reaction R07952. No gene is listed for this step.
(8) (6Z,9Z,12Z,15Z,18Z)-3-Oxotetracosapentaenoyl-CoA => (4Z,7Z,10Z,13Z,16Z)-Docosapentaenoyl-CoA. (4Z,7Z,10Z,13Z,16Z)-Docosapentaenoyl-CoA + Acetyl-CoA <=> CoA + (6Z,9Z,12Z,15Z,18Z)-3-Oxotetracosapentaenoyl-CoA (R07953, EC 2.3.1.16). Catalysed by acetyl-CoA acyltransferase 1: 117914674, 117919347.

## Mugineic acid biosynthesis, methionine => 3-epihydroxymugineic acid (module M00953, partly present)
(1) L-Methionine <=> S-Adenosyl-L-methionine. Reaction R00177 (117914379, 117916851, 117918531, 117920305, 117930128), as in step 1 of module M00034.
(2) S-Adenosyl-L-methionine <=> Nicotianamine. 3 S-Adenosyl-L-methionine <=> 3 5'-Methylthioadenosine + Nicotianamine (R00075, EC 2.5.1.43). Catalysed by nicotianamine synthase: 117924928, 117929515.
(3) Nicotianamine <=> 3''-Deamino-3''-oxonicotianamine. Reaction R07277. No gene is listed for this step.
(4) 3''-Deamino-3''-oxonicotianamine <=> 2'-Deoxymugineic acid. 2'-Deoxymugineic acid + NAD+ <=> 3''-Deamino-3''-oxonicotianamine + NADH + H+ (R07141, EC 1.1.1.285). Catalysed by 3''-deamino-3''-oxonicotianamine reductase: 117907197, 117911349, 117914104, 117914105, 117920015, 117920022, 117922090, 117923828. Alternatively: 2'-Deoxymugineic acid + NADP+ <=> 3''-Deamino-3''-oxonicotianamine + NADPH + H+ (R07142, EC 1.1.1.285). Catalysed by 3''-deamino-3''-oxonicotianamine reductase: 117907197, 117911349, 117914104, 117914105, 117920015, 117920022, 117922090, 117923828.
(5) 2'-Deoxymugineic acid <=> Mugineic acid. Reaction R07185. No gene is listed for this step.
(6) Mugineic acid <=> 3-Epihydroxymugineic acid. Reaction R07186. No gene is listed for this step.
(7) From the product of step 4: 2'-Deoxymugineic acid <=> 3-Epihydroxy-2'-deoxymugineic acid. Reaction R07187. No gene is listed for this step.
(8) 3-Epihydroxy-2'-deoxymugineic acid <=> 3-Epihydroxymugineic acid. Reaction R12826. No gene is listed for this step.

## Pantothenate biosynthesis, 2-oxoisovalerate/spermine => pantothenate (module M00913, partly present)
(1) 3-Methyl-2-oxobutanoic acid <=> 2-Dehydropantoate. Reaction R01226 (117932785), as in step 2 of module M00119.
(2) 2-Dehydropantoate <=> (R)-Pantoate. Reaction R02472. No gene is listed for this step.
(3) New starting compound: Spermine <=> 3-Aminopropanal. Spermine + Oxygen + H2O <=> Spermidine + 3-Aminopropanal + Hydrogen peroxide (R09076, EC 1.5.3.16, 1.5.3.17). Catalysed by spermine oxidase: 117925674; polyamine oxidase: 117922221, 117924670, 117925498, 117929304; polyamine oxidase: 117904754, 117912466, 117926581.
(4) 3-Aminopropanal <=> beta-Alanine. 3-Aminopropanal + NAD+ + H2O <=> beta-Alanine + NADH + H+ (R00904, EC 1.2.1.3). Catalysed by aldehyde dehydrogenase (NAD+): 117904975, 117907850, 117911969, 117914660, 117915686, 117915712, 117918748, 117931058; aldehyde dehydrogenase family 7 member A1: 117922584, 117925129.
(5) (R)-Pantoate + beta-Alanine <=> Pantothenate. Reaction R02473 (117917623), as in step 5 of module M00119.

## Phenylalanine biosynthesis, chorismate => phenylpyruvate => phenylalanine (module M00024, partly present)
(1) Chorismate <=> Prephenate. Reaction R01715 (117912186, 117920527, 117930304), as in step 1 of module M00910.
(2) Prephenate <=> Phenylpyruvate. Prephenate <=> Phenylpyruvate + H2O + CO2 (R01373, EC 4.2.1.51, 4.2.1.91). Catalysed by arogenate/prephenate dehydratase: 117916410, 117916592, 117922963, 117926671.
(3) Phenylpyruvate <=> L-Phenylalanine. L-Phenylalanine + 2-Oxoglutarate <=> Phenylpyruvate + L-Glutamate (R00694, EC 2.6.1.1, 2.6.1.5, 2.6.1.9). Catalysed by aspartate aminotransferase, chloroplastic: 117913594; tyrosine aminotransferase: 117909455, 117927179, 117927375, 117927376, 117927377; histidinol-phosphate aminotransferase: 117907633, 117917095; aspartate aminotransferase, cytoplasmic: 117905881, 117913190, 117925418; aspartate aminotransferase, mitochondrial: 117919691, 117925803; bifunctional aspartate aminotransferase and glutamate/aspartate-prephenate aminotransferase: 117905333, 117918672.

## Methionine degradation (module M00035, partly present)
(1) L-Methionine <=> S-Adenosyl-L-methionine. Reaction R00177 (117914379, 117916851, 117918531, 117920305, 117930128), as in step 1 of module M00034.
(2) S-Adenosyl-L-methionine <=> S-Adenosyl-L-homocysteine. S-Adenosyl-L-methionine + DNA cytosine <=> S-Adenosyl-L-homocysteine + 5-Methylcytosine in DNA (R04858, EC 2.1.1.37). Catalysed by DNA (cytosine-5)-methyltransferase 1: 117916232, 117917548, 117918489, 117919713, 117926622, 117928736, 117934131; DNA (cytosine-5)-methyltransferase 3: 117930130.
(3) S-Adenosyl-L-homocysteine <=> L-Homocysteine. S-Adenosyl-L-homocysteine + H2O <=> Adenosine + L-Homocysteine (R00192, EC 3.13.2.1). Catalysed by adenosylhomocysteinase: 117904674, 117904691, 117914521.
(4) L-Serine + L-Homocysteine <=> L-Cystathionine. Reaction R01290. No gene is listed for this step.

## Inositol phosphate metabolism, PI=> PIP2 => Ins(1,4,5)P3 => Ins(1,3,4,5)P4 (module M00130, partly present)
(1) 1-Phosphatidyl-D-myo-inositol <=> 1-Phosphatidyl-1D-myo-inositol 4-phosphate. ATP + 1-Phosphatidyl-D-myo-inositol <=> ADP + 1-Phosphatidyl-1D-myo-inositol 4-phosphate (R03361, EC 2.7.1.67). Catalysed by phosphatidylinositol 4-kinase A: 117911289; phosphatidylinositol 4-kinase B: 117913060.
(2) 1-Phosphatidyl-1D-myo-inositol 4-phosphate <=> 1-Phosphatidyl-D-myo-inositol 4,5-bisphosphate. ATP + 1-Phosphatidyl-1D-myo-inositol 4-phosphate <=> ADP + 1-Phosphatidyl-D-myo-inositol 4,5-bisphosphate (R03469, EC 2.7.1.68). Catalysed by 1-phosphatidylinositol-4-phosphate 5-kinase: 117906762, 117916883, 117920175, 117921236, 117925919, 117926722, 117927775.
(3) 1-Phosphatidyl-D-myo-inositol 4,5-bisphosphate <=> D-myo-Inositol 1,4,5-trisphosphate. 1-Phosphatidyl-D-myo-inositol 4,5-bisphosphate + H2O <=> D-myo-Inositol 1,4,5-trisphosphate + 1,2-Diacyl-sn-glycerol (R03435, EC 3.1.4.11). Catalysed by phosphatidylinositol phospholipase C, delta: 117915901, 117916487, 117916746, 117919773, 117920433, 117928253, 117929394.
(4) D-myo-Inositol 1,4,5-trisphosphate <=> 1D-myo-Inositol 1,3,4,5-tetrakisphosphate. Reaction R03433. No gene is listed for this step.

## CMP-KDO biosynthesis, ribulose-5P => CMP-KDO (module M00063, partly present)
(1) D-Ribulose 5-phosphate <=> D-Arabinose 5-phosphate. D-Arabinose 5-phosphate <=> D-Ribulose 5-phosphate (R01530, EC 5.3.1.13). Catalysed by arabinose-5-phosphate isomerase: 117917267.
(2) D-Arabinose 5-phosphate <=> 3-Deoxy-D-manno-octulosonate 8-phosphate. 3-Deoxy-D-manno-octulosonate 8-phosphate + Orthophosphate <=> Phosphoenolpyruvate + D-Arabinose 5-phosphate + H2O (R03254, EC 2.5.1.55). Catalysed by 2-dehydro-3-deoxyphosphooctonate aldolase (KDO 8-P synthase): 117909676.
(3) 3-Deoxy-D-manno-octulosonate 8-phosphate <=> 3-Deoxy-D-manno-octulosonate. Reaction R03350. No gene is listed for this step.
(4) 3-Deoxy-D-manno-octulosonate <=> CMP-3-deoxy-D-manno-octulosonate. CTP + 3-Deoxy-D-manno-octulosonate <=> Diphosphate + CMP-3-deoxy-D-manno-octulosonate (R03351, EC 2.7.7.38). Catalysed by 3-deoxy-manno-octulosonate cytidylyltransferase (CMP-KDO synthetase): 117909545, 117923392.

## Isoleucine biosynthesis, pyruvate => 2-oxobutanoate (module M00535, partly present)
(1) Pyruvate <=> (R)-2-Methylmalate. Reaction R07399. No gene is listed for this step.
(2) (R)-2-Methylmalate <=> 2-Methylmaleate. (R)-2-Methylmalate <=> 2-Methylmaleate + H2O (R03896, EC 4.2.1.35). Catalysed by 3-isopropylmalate/(R)-2-methylmalate dehydratase large subunit: 117913937, 117920171; 3-isopropylmalate/(R)-2-methylmalate dehydratase small subunit: 117923141.
(3) 2-Methylmaleate <=> D-erythro-3-Methylmalate. 2-Methylmaleate + H2O <=> D-erythro-3-Methylmalate (R03898, EC 4.2.1.35). Catalysed by 3-isopropylmalate/(R)-2-methylmalate dehydratase large subunit: 117913937, 117920171; 3-isopropylmalate/(R)-2-methylmalate dehydratase small subunit: 117923141.
(4) D-erythro-3-Methylmalate <=> 2-Oxobutanoate. 2-Oxobutanoate + CO2 + NADH + H+ <=> D-erythro-3-Methylmalate + NAD+ (R00994, EC 1.1.1.85). Catalysed by 3-isopropylmalate dehydrogenase: 117927150.

## Galactose degradation, Leloir pathway, galactose => alpha-D-glucose-1P (module M00632, partly present)
(1) D-Galactose <=> alpha-D-Galactose (R10619, EC 5.1.3.3). Catalysed by aldose 1-epimerase: 117904678, 117904884, 117931266.
(2) alpha-D-Galactose <=> alpha-D-Galactose 1-phosphate. Reaction R01092. No gene is listed for this step.
(3) alpha-D-Galactose 1-phosphate + UDP-glucose <=> UDP-alpha-D-galactose + D-Glucose 1-phosphate. UDP-glucose + alpha-D-Galactose 1-phosphate <=> D-Glucose 1-phosphate + UDP-alpha-D-galactose (R00955, EC 2.7.7.12). Catalysed by UDPglucose--hexose-1-phosphate uridylyltransferase: 117920695.
(4) UDP-alpha-D-galactose <=> UDP-glucose. UDP-glucose <=> UDP-alpha-D-galactose (R00291, EC 5.1.3.2). Catalysed by UDP-glucose 4-epimerase: 117906473, 117928681, 117931136.

## Keratan sulfate degradation (module M00079, partly present)
(1) Keratan sulfate <=> (Gal)2 (GlcNAc)2 (S)3. Reaction R07805. No gene is listed for this step.
(2) (Gal)2 (GlcNAc)2 (S)3 <=> (Gal)2 (GlcNAc)2 (S)2. Reaction R07806. No gene is listed for this step.
(3) (Gal)2 (GlcNAc)2 (S)2 <=> (Gal)1 (GlcNAc)2 (S)2. G01977 + H2O <=> G13073 + D-Galactose (R07807, EC 3.2.1.23). Catalysed by beta-galactosidase: 117922144.
(4) (Gal)1 (GlcNAc)2 (S)2 <=> (Gal)1 (GlcNAc)2 (S)1. Reaction R07808. No gene is listed for this step.
(5) (Gal)1 (GlcNAc)2 (S)1 <=> (Gal)1 (GlcNAc)1 (S)1. G13074 + H2O <=> G01391 + N-Acetyl-D-glucosamine (R07809, EC 3.2.1.52). Catalysed by hexosaminidase: 117918598, 117928420.
- Alternative to steps 4-5: (Gal)1 (GlcNAc)2 (S)2 <=> (Gal)1 (GlcNAc)1 (S)1. G13073 + H2O <=> G01391 + N-Acetyl-D-glucosamine 6-sulfate (R07810, EC 3.2.1.52). Catalysed by hexosaminidase: 117918598, 117928420.

## Betaine degradation, bacteria, betaine => pyruvate (module M00975, partly present)
(1) Betaine <=> N,N-Dimethylglycine. Reaction R13016. No gene is listed for this step.
(2) N,N-Dimethylglycine <=> Sarcosine. Reaction R01564 or R01565 or R13028. No gene is listed for this step.
(3) Sarcosine <=> Glycine. Sarcosine + H2O + Oxygen <=> Glycine + Formaldehyde + Hydrogen peroxide (R00610, EC 1.5.3.1). Catalysed by sarcosine oxidase / L-pipecolate oxidase: 117913650.
(4) Glycine <=> L-Serine. Reaction R00945 (117906511, 117906787, 117913437, 117914617, 117918841, 117926711), as in step 6 of module M00532.
(5) L-Serine <=> Pyruvate. L-Serine <=> Pyruvate + Ammonia (R00220, EC 4.3.1.19). Catalysed by threonine dehydratase: 117920782.

## Melatonin biosynthesis, plants, tryptophan => serotonin => melatonin (module M00936, partly present)
(1) L-Tryptophan <=> Tryptamine. L-Tryptophan <=> Tryptamine + CO2 (R00685, EC 4.1.1.105, 4.1.1.28). Catalysed by aromatic-L-amino-acid/L-tryptophan decarboxylase: 117912423, 117912433, 117912437, 117912480, 117917492, 117923377, 117923425.
(2) Tryptamine <=> Serotonin. Reaction R12659. No gene is listed for this step.
(3) Serotonin <=> N-Acetylserotonin. Acetyl-CoA + Serotonin <=> CoA + N-Acetylserotonin (R02911, EC 2.3.1.87). Catalysed by aralkylamine N-acetyltransferase: 117911157, 117920732.
(4) N-Acetylserotonin <=> Melatonin. S-Adenosyl-L-methionine + N-Acetylserotonin <=> S-Adenosyl-L-homocysteine + Melatonin (R03130, EC 2.1.1.4). Catalysed by caffeic acid 3-O-methyltransferase / acetylserotonin O-methyltransferase / flavone 3'-O-methyltransferase: 117905577, 117905995, 117906164, 117928551, 117931761, 117931763, 117931793, 117932682, 117932824, 117934093, 117934121; acetylserotonin O-methyltransferase, plant: 117903954, 117903991, 117903996, 117909729, 117910328, 117910883, 117926322, 117927107.

## GPI-anchor remodeling (module M00983, partly present)
(1) C22970 <=> C22971. C22970 + H2O <=> C22971 + Hexadecanoic acid (R13398, EC 3.-.-.-). Catalysed by GPI inositol-deacylase: 117928540.
(2) C22971 <=> C22963. C22971 + H2O <=> C22963 + Ethanolamine phosphate (R13399, EC 3.1.-.-). Catalysed by ethanolamine phosphate phosphodiesterase: 117907488, 117912832.
(3) C22963 <=> C22964. C22963 + H2O <=> C22964 + Unsaturated fatty acid (R13394, EC 3.1.1.-). Catalysed by post-GPI attachment to proteins factor 3: 117908874, 117934079.
(4) C22964 <=> C22965. Reaction R13396. No gene is listed for this step.

## Phosphatidylcholine (PC) biosynthesis, choline => PC (module M00090, partly present)
(1) Choline <=> Choline phosphate. ATP + Choline <=> ADP + Choline phosphate (R01021, EC 2.7.1.32). Catalysed by choline/ethanolamine kinase: 117906699, 117928635.
(2) Choline phosphate <=> CDP-choline. CTP + Choline phosphate <=> Diphosphate + CDP-choline (R01890, EC 2.7.7.15). Catalysed by choline-phosphate cytidylyltransferase: 117911332, 117924053.
(3) CDP-choline <=> Phosphatidylcholine. Reaction R01321. No gene is listed for this step.

## Phosphatidylethanolamine (PE) biosynthesis, PA => PS => PE (module M00093, partly present)
(1) Phosphatidate <=> CDP-diacylglycerol. CTP + Phosphatidate <=> Diphosphate + CDP-diacylglycerol (R01799, EC 2.7.7.41). Catalysed by phosphatidate cytidylyltransferase: 117908933, 117923582, 117932341.
(2) CDP-diacylglycerol <=> Phosphatidylserine. Reaction R01800. No gene is listed for this step.
(3) Phosphatidylserine <=> Phosphatidylethanolamine. Phosphatidylserine <=> Phosphatidylethanolamine + CO2 (R02055, EC 4.1.1.65). Catalysed by phosphatidylserine decarboxylase: 117907413, 117926327.

## Glycogen degradation, glycogen => glucose-6P (module M00855, partly present)
(1) Starch <=> D-Glucose 1-phosphate. Starch + Orthophosphate <=> Amylose + D-Glucose 1-phosphate (R02111, EC 2.4.1.1). Catalysed by glycogen phosphorylase: 117916194, 117923586, 117925697, 117929873; 4-alpha-glucanotransferase: 117918727, 117920368.
(2) D-Glucose 1-phosphate <=> D-Glucose 6-phosphate (R08639, EC 5.4.2.2). Catalysed by phosphoglucomutase: 117915456, 117933642.

## Flavanone biosynthesis, p-coumaroyl-CoA => liquiritigenin (module M00940, partly present)
(1) p-Coumaroyl-CoA <=> Isoliquiritigenin. p-Coumaroyl-CoA + 3 Malonyl-CoA + NADPH + H+ <=> Isoliquiritigenin + 4 CoA + 3 CO2 + NADP+ + H2O (R06568, EC 2.3.1.170). Catalysed by chalcone synthase: 117914849, 117930736, 117930802, 117934313.
(2) Isoliquiritigenin <=> Liquiritigenin (R06556, EC 5.5.1.6). Catalysed by chalcone isomerase: 117928037, 117928586.

## Further reactions
- trans-Hex-2-enoyl-CoA <=> Hexanoyl-CoA. trans-Hex-2-enoyl-CoA + NADPH + H+ <=> Hexanoyl-CoA + NADP+ (R06985, EC 1.3.1.38). Catalysed by mitochondrial enoyl-[acyl-carrier protein] reductase / trans-2-enoyl-CoA reductase: 117916511.
- trans-Oct-2-enoyl-CoA <=> Octanoyl-CoA. Octanoyl-CoA + NADP+ <=> trans-Oct-2-enoyl-CoA + NADPH + H+ (R03776, EC 1.3.1.38). Catalysed by mitochondrial enoyl-[acyl-carrier protein] reductase / trans-2-enoyl-CoA reductase: 117916511.
- trans-Dec-2-enoyl-CoA <=> Decanoyl-CoA. Decanoyl-CoA + NADP+ <=> trans-Dec-2-enoyl-CoA + NADPH + H+ (R04753, EC 1.3.1.38). Catalysed by mitochondrial enoyl-[acyl-carrier protein] reductase / trans-2-enoyl-CoA reductase: 117916511.
- 2-trans-Dodecenoyl-CoA <=> Lauroyl-CoA. Lauroyl-CoA + NADP+ <=> 2-trans-Dodecenoyl-CoA + NADPH + H+ (R03856, EC 1.3.1.38). Catalysed by mitochondrial enoyl-[acyl-carrier protein] reductase / trans-2-enoyl-CoA reductase: 117916511.
- trans-Tetradec-2-enoyl-CoA <=> Tetradecanoyl-CoA. Tetradecanoyl-CoA + NADP+ <=> trans-Tetradec-2-enoyl-CoA + NADPH + H+ (R03989, EC 1.3.1.38). Catalysed by mitochondrial enoyl-[acyl-carrier protein] reductase / trans-2-enoyl-CoA reductase: 117916511.
- trans-Hexadec-2-enoyl-CoA <=> Palmitoyl-CoA. Palmitoyl-CoA + NADP+ <=> trans-Hexadec-2-enoyl-CoA + NADPH + H+ (R01278, EC 1.3.1.38). Catalysed by mitochondrial enoyl-[acyl-carrier protein] reductase / trans-2-enoyl-CoA reductase: 117916511.
- Zymosterol <=> Fecosterol. S-Adenosyl-L-methionine + Zymosterol <=> S-Adenosyl-L-homocysteine + Fecosterol (R04427, EC 2.1.1.41). Catalysed by sterol 24-C-methyltransferase: 117919779, 117928779, 117928780.
- Succinate semialdehyde <=> 4-Hydroxybutanoic acid. 4-Hydroxybutanoic acid + NADP+ <=> Succinate semialdehyde + H+ + NADPH (R09281, EC 1.1.1.-). Catalysed by glyoxylate/succinic semialdehyde reductase: 117919054, 117919102, 117921466.
- Vindoline + Catharanthine <=> 3',4'-Anhydrovinblastine (R05858). Catalysed by peroxidase PRX1: 117907809.
- Citrate <=> Acetyl-CoA. ATP + Citrate + CoA <=> ADP + Orthophosphate + Acetyl-CoA + Oxaloacetate (R00352, EC 2.3.3.8). Catalysed by ATP citrate (pro-S)-lyase: 117914565, 117922866, 117930821.
- 2-Oxoglutarate <=> L-Glutamate. L-Glutamate + NADP+ + H2O <=> 2-Oxoglutarate + Ammonia + NADPH + H+ (R00248, EC 1.4.1.3, 1.4.1.4). Catalysed by glutamate dehydrogenase (NAD(P)+): 117920501, 117934295, 117934301, 117934302; glutamate dehydrogenase (NADP+): 117921533.
- (S)-Scoulerine <=> Isocorypalmine. S-Adenosyl-L-methionine + (S)-Scoulerine <=> S-Adenosyl-L-homocysteine + Isocorypalmine (R03835, EC 2.1.1.117). Catalysed by (S)-scoulerine 9-O-methyltransferase: 117924373.
- Isopentenyl phosphate <=> Isopentenyl diphosphate. ATP + Isopentenyl phosphate <=> ADP + Isopentenyl diphosphate (R10093, EC 2.7.4.26). Catalysed by isopentenyl phosphate kinase: 117912870.
- (S)-2,3-Epoxysqualene <=> beta-Amyrin (R06469, EC 5.4.99.39). Catalysed by beta-amyrin synthase: 117909133, 117909134, 117909135, 117921480, 117922024, 117922025, 117922026, 117922027, 117922028, 117922033, 117922888, 117923539, 117923540.
- beta-Amyrin <=> Oleanolic acid. beta-Amyrin + 3 Oxygen + 3 [Reduced NADPH---hemoprotein reductase] <=> Oleanolic acid + 3 [Oxidized NADPH---hemoprotein reductase] + 4 H2O (R10924, EC 1.14.14.126). Catalysed by beta-amyrin 28-monooxygenase: 117905739, 117907616, 117910159, 117910160, 117913383, 117923946, 117924581, 117924919, 117924946, 117932528, 117932530, 117932534, 117932600, 117932645.
- Delta1-Piperideine-2-carboxylate <=> L-Pipecolate. L-Pipecolate + NADP+ <=> Delta1-Piperideine-2-carboxylate + NADPH + H+ (R02203, EC 1.5.1.1). Catalysed by 1-piperideine-2-carboxylate/1-pyrroline-2-carboxylate reductase [NAD(P)H]: 117932995.
- 2-Oxoadipate <=> (R)-2-Hydroxyglutarate. 2-Oxoadipate + Oxygen <=> (R)-2-Hydroxyglutarate + CO2 (R13011, EC 1.13.11.93). Catalysed by 2-oxoadipate dioxygenase/decarboxylase: 117926084.
- Dodecanoyl-[acyl-carrier protein] <=> Dodecanoic acid. Dodecanoyl-[acyl-carrier protein] + H2O <=> Acyl-carrier protein + Dodecanoic acid (R04014, EC 3.1.2.14, 3.1.2.21). Catalysed by fatty acyl-ACP thioesterase B: 117904960, 117925270.
- (+)-Pinoresinol <=> Lariciresinol. Lariciresinol + NADP+ <=> (+)-Pinoresinol + NADPH + H+ (R10225, EC 1.23.1.1). Catalysed by pinoresinol/lariciresinol reductase: 117905205, 117921037, 117928281, 117928296, 117928956, 117929200, 117929210.
- Lariciresinol <=> Secoisolariciresinol. Secoisolariciresinol + NADP+ <=> Lariciresinol + NADPH + H+ (R10226, EC 1.23.1.2). Catalysed by pinoresinol/lariciresinol reductase: 117905205, 117921037, 117928281, 117928296, 117928956, 117929200, 117929210.
- Xylitol <=> D-Xylulose. Xylitol + NAD+ <=> D-Xylulose + NADH + H+ (R01896, EC 1.1.1.14). Catalysed by L-iditol 2-dehydrogenase: 117934002.
- D-Xylulose <=> D-Xylulose 5-phosphate. ATP + D-Xylulose <=> ADP + D-Xylulose 5-phosphate (R01639, EC 2.7.1.17). Catalysed by xylulokinase: 117906976.
- (GlcNAc)3 (Man)5 (Asn)1 <=> (GlcNAc)3 (Man)3 (Asn)1. G00013 + 2 H2O <=> G00014 + 2 alpha-D-Mannose (R05984, EC 3.2.1.114). Catalysed by alpha-mannosidase II: 117929602.
- (GlcNAc)3 (Man)3 (Asn)1 <=> (GlcNAc)4 (Man)3 (Asn)1. UDP-N-acetyl-D-glucosamine + G00014 <=> UDP + G00015 (R05985, EC 2.4.1.143). Catalysed by alpha-1,6-mannosyl-glycoprotein beta-1,2-N-acetylglucosaminyltransferase: 117927232.
- (GlcNAc)4 (Man)3 (Asn)1 <=> (GlcNAc)5 (Man)3 (Asn)1. UDP-N-acetyl-D-glucosamine + G00015 <=> UDP + G00019 (R05986, EC 2.4.1.144). Catalysed by beta-1,4-mannosyl-glycoprotein beta-1,4-N-acetylglucosaminyltransferase: 117917807, 117924491, 117931405.
- Heparan sulfate <=> (GlcA)2 (GlcN)1 (GlcNAc)1 (LIdoA)1 (S)4. Heparan sulfate + H2O <=> Heparan sulfate + G13034 (R07811, EC 3.2.1.166). Catalysed by heparanase: 117904698, 117912445, 117913450, 117914322, 117925155.
- (GlcA)2 (GlcNAc)2 (S)2 <=> (GlcA)2 (GlcNAc)1 (S)2. G13038 + H2O <=> G13039 + N-Acetyl-D-glucosamine (R07816, EC 3.2.1.50). Catalysed by alpha-N-acetylglucosaminidase: 117905167, 117929100.
- 5-Carboxy-2-pentenoyl-CoA <=> (3S)-3-Hydroxyadipyl-CoA. 5-Carboxy-2-pentenoyl-CoA + H2O <=> (3S)-3-Hydroxyadipyl-CoA (R06942, EC 4.2.1.17). Catalysed by enoyl-CoA hydratase: 117915335.
- (3S)-3-Hydroxyadipyl-CoA <=> 3-Oxoadipyl-CoA. (3S)-3-Hydroxyadipyl-CoA + NAD+ <=> 3-Oxoadipyl-CoA + NADH + H+ (R06941, EC 1.1.1.157). Catalysed by 3-hydroxybutyryl-CoA dehydrogenase: 117909598.
- 3,4-Dihydroxy-L-phenylalanine <=> 4,5-seco-Dopa. 3,4-Dihydroxy-L-phenylalanine + Oxygen <=> 4,5-seco-Dopa (R08836, EC 1.13.11.-). Catalysed by 4,5-DOPA dioxygenase extradiol: 117919535.
- (2S,3R)-3-Hydroxybutane-1,2,3-tricarboxylate <=> Succinate. (2S,3R)-3-Hydroxybutane-1,2,3-tricarboxylate <=> Pyruvate + Succinate (R00409, EC 4.1.3.30). Catalysed by isocitrate/methylisocitrate lyase: 117926152.
- Oxaloacetate <=> Phosphoenolpyruvate. ATP + Oxaloacetate <=> ADP + Phosphoenolpyruvate + CO2 (R00341, EC 4.1.1.49). Catalysed by phosphoenolpyruvate carboxykinase (ATP): 117918430.
- N-Acetyl-L-citrulline <=> L-Citrulline. N-Acetyl-L-citrulline + H2O <=> Acetate + L-Citrulline (R09107, EC 3.5.1.16). Catalysed by acetylornithine deacetylase: 117931351.
- Indoleglycerol phosphate <=> Indole. Indoleglycerol phosphate <=> Indole + D-Glyceraldehyde 3-phosphate (R02340, EC 4.2.1.20). Catalysed by tryptophan synthase alpha chain: 117919016; tryptophan synthase beta chain: 117909522, 117922974; tryptophan synthase beta chain: 117931442.
- 7,8-Dihydroneopterin 3'-triphosphate <=> 6-Carboxy-5,6,7,8-tetrahydropterin. 7,8-Dihydroneopterin 3'-triphosphate + H2O <=> 6-Carboxy-5,6,7,8-tetrahydropterin + Acetaldehyde + Triphosphate (R09959, EC 4.1.2.50). Catalysed by 6-pyruvoyltetrahydropterin/6-carboxytetrahydropterin synthase: 117906437.
- Acetate <=> Acetyl-CoA. ATP + Acetate + CoA <=> AMP + Diphosphate + Acetyl-CoA (R00235, EC 6.2.1.1). Catalysed by acetyl-CoA synthetase: 117910255, 117929804; acetate/butyrate---CoA ligase: 117913811, 117914672.
- 5,10-Methylenetetrahydrofolate <=> 5-Methyltetrahydrofolate. 5-Methyltetrahydrofolate + NAD+ <=> 5,10-Methylenetetrahydrofolate + NADH + H+ (R07168, EC 1.5.1.54). Catalysed by methylenetetrahydrofolate reductase (NADH): 117932256.
- 2-Oxo-3-hydroxy-4-phosphobutanoate <=> O-Phospho-4-hydroxy-L-threonine. O-Phospho-4-hydroxy-L-threonine + 2-Oxoglutarate <=> 2-Oxo-3-hydroxy-4-phosphobutanoate + L-Glutamate (R05085, EC 2.6.1.52). Catalysed by phosphoserine aminotransferase: 117913155.
- Pyridoxine phosphate <=> Pyridoxal phosphate. Pyridoxine phosphate + Oxygen <=> Hydrogen peroxide + Pyridoxal phosphate (R00278, EC 1.4.3.5). Catalysed by pyridoxamine 5'-phosphate oxidase: 117932665.
- D-Glyceraldehyde 3-phosphate <=> 3-Phospho-D-glycerate. D-Glyceraldehyde 3-phosphate + NADP+ + H2O <=> 3-Phospho-D-glycerate + NADPH + H+ (R01058, EC 1.2.1.9). Catalysed by glyceraldehyde-3-phosphate dehydrogenase (NADP+): 117913436, 117925533.
- 2-trans,6-trans-Farnesal <=> Farnesoic acid. 2-trans,6-trans-Farnesal + NAD+ + H2O <=> Farnesoic acid + NADH + H+ (R08146, EC 1.2.1.3). Catalysed by aldehyde dehydrogenase (NAD+): 117904975, 117907850, 117911969, 117914660, 117915686, 117915712, 117918748, 117931058.
- Starch <=> Maltodextrin. Starch + n H2O <=> (n+1) Maltodextrin (R11261, EC 3.2.1.68). Catalysed by isoamylase: 117905962, 117918446, 117924986.
- L-Threonine <=> 2-Oxobutanoate. L-Threonine <=> 2-Oxobutanoate + Ammonia (R00996, EC 4.3.1.19). Catalysed by threonine dehydratase: 117920782.
- 7,8-Dihydroneopterin 3'-triphosphate <=> 6-Pyruvoyltetrahydropterin. 7,8-Dihydroneopterin 3'-triphosphate <=> 6-Pyruvoyltetrahydropterin + Triphosphate (R04286, EC 4.2.3.12). Catalysed by 6-pyruvoyltetrahydropterin/6-carboxytetrahydropterin synthase: 117906437.
- L-Tyrosine <=> Tyramine. L-Tyrosine <=> Tyramine + CO2 (R00736, EC 4.1.1.28). Catalysed by aromatic-L-amino-acid/L-tryptophan decarboxylase: 117912423, 117912433, 117912437, 117912480, 117917492, 117923377, 117923425.
- Ammonia <=> L-Glutamine. ATP + L-Glutamate + Ammonia <=> ADP + Orthophosphate + L-Glutamine (R00253, EC 6.3.1.2). Catalysed by glutamine synthetase: 117904822, 117914773, 117917670, 117918892, 117930839.
- (2R)-3-Sulfolactate <=> 3-Sulfopyruvate. (2R)-3-Sulfolactate + NAD+ <=> 3-Sulfopyruvate + NADH + H+ (R07136, EC 1.1.1.37). Catalysed by malate dehydrogenase: 117917722, 117917723, 117931734, 117931745; malate dehydrogenase: 117904394, 117909644, 117911303, 117918935, 117923908, 117930858.
- O-Phospho-L-homoserine <=> L-Threonine. O-Phospho-L-homoserine + H2O <=> L-Threonine + Orthophosphate (R01466, EC 4.2.3.1). Catalysed by threonine synthase: 117913081, 117925059.
- 8-Amino-7-(carboxyamino)nonanoate <=> Dethiobiotin. 8-Amino-7-(carboxyamino)nonanoate + ATP <=> Dethiobiotin + ADP + Orthophosphate (R12934, EC 6.3.3.3). Catalysed by bifunctional dethiobiotin synthetase / spermidine---8-amino-7-oxononanoate transaminase: 117925067.
- Formononetin <=> 2'-Hydroxyformononetin. Formononetin + [Reduced NADPH---hemoprotein reductase] + Oxygen <=> 2'-Hydroxyformononetin + [Oxidized NADPH---hemoprotein reductase] + H2O (R06560, EC 1.14.14.89, 1.14.14.90). Catalysed by isoflavone/4'-methoxyisoflavone 2'-hydroxylase: 117917263, 117917285, 117917291, 117917293, 117917766, 117917770, 117917771, 117919082, 117919083, 117919383, 117927910.
- N-Acetyl-alpha-D-galactosamine 1-phosphate <=> UDP-N-acetyl-D-galactosamine. UTP + N-Acetyl-alpha-D-galactosamine 1-phosphate <=> Diphosphate + UDP-N-acetyl-D-galactosamine (R10183, EC 2.7.7.83). Catalysed by UDP-N-acetylglucosamine/UDP-N-acetylgalactosamine diphosphorylase: 117922117.
- Testosterone <=> Dihydrotestosterone. Dihydrotestosterone + NADP+ <=> Testosterone + NADPH + H+ (R02497, EC 1.3.1.22). Catalysed by 3-oxo-5-alpha-steroid 4-dehydrogenase 3 / polyprenol reductase: 117910871.
- 1D-myo-Inositol 1,3,4,5-tetrakisphosphate <=> 1D-myo-Inositol 1,3,4-trisphosphate. 1D-myo-Inositol 1,3,4,5-tetrakisphosphate + H2O <=> 1D-myo-Inositol 1,3,4-trisphosphate + Orthophosphate (R03430, EC 3.1.3.56). Catalysed by type I inositol polyphosphate 5-phosphatase IP5P1/2: 117932608.
- 1D-myo-Inositol 1,3,4-trisphosphate <=> D-myo-Inositol 3,4-bisphosphate. 1D-myo-Inositol 1,3,4-trisphosphate + H2O <=> D-myo-Inositol 3,4-bisphosphate + Orthophosphate (R03427, EC 3.1.3.57). Catalysed by 3'(2'), 5'-bisphosphate nucleotidase / inositol polyphosphate 1-phosphatase: 117912858.
- 1D-myo-Inositol 3-phosphate <=> myo-Inositol. 1D-myo-Inositol 3-phosphate + H2O <=> myo-Inositol + Orthophosphate (R01187, EC 3.1.3.25). Catalysed by myo-inositol-1(or 4)-monophosphatase: 117915497; inositol-phosphate phosphatase / L-galactose 1-phosphate phosphatase: 117923349; inositol-phosphate phosphatase / L-galactose 1-phosphate phosphatase / histidinol-phosphatase: 117909421.
- L-Arginine <=> Agmatine. L-Arginine <=> Agmatine + CO2 (R00566, EC 4.1.1.19). Catalysed by arginine decarboxylase: 117911138.
- N4-Acetylaminobutanal <=> 4-Acetamidobutanoate. N4-Acetylaminobutanal + NAD+ + H2O <=> 4-Acetamidobutanoate + NADH + H+ (R05050, EC 1.2.1.3). Catalysed by aldehyde dehydrogenase (NAD+): 117904975, 117907850, 117911969, 117914660, 117915686, 117915712, 117918748, 117931058; aldehyde dehydrogenase family 7 member A1: 117922584, 117925129.
- 5-Hydroxy-L-tryptophan <=> Serotonin. 5-Hydroxy-L-tryptophan <=> Serotonin + CO2 (R02701, EC 4.1.1.28). Catalysed by aromatic-L-amino-acid/L-tryptophan decarboxylase: 117912423, 117912433, 117912437, 117912480, 117917492, 117923377, 117923425.
- 3,4-Dihydroxy-L-phenylalanine <=> Dopamine. 3,4-Dihydroxy-L-phenylalanine <=> Dopamine + CO2 (R02080, EC 4.1.1.28). Catalysed by aromatic-L-amino-acid/L-tryptophan decarboxylase: 117912423, 117912433, 117912437, 117912480, 117917492, 117923377, 117923425.
- Adenylyl sulfate <=> 3'-Phosphoadenylyl sulfate. ATP + Adenylyl sulfate <=> ADP + 3'-Phosphoadenylyl sulfate (R00509, EC 2.7.1.25). Catalysed by adenylylsulfate kinase: 117911474, 117919431, 117920538; 3'-phosphoadenosine 5'-phosphosulfate synthase: 117907216, 117914813.
- 2,5-Dioxopentanoate <=> 2-Oxoglutarate. 2,5-Dioxopentanoate + NADP+ + H2O <=> 2-Oxoglutarate + NADPH + H+ (R00264, EC 1.2.1.3). Catalysed by aldehyde dehydrogenase (NAD+): 117904975, 117907850, 117911969, 117914660, 117915686, 117915712, 117918748, 117931058.
- GMP <=> Guanosine. GMP + H2O <=> Guanosine + Orthophosphate (R01227, EC 3.1.3.5). Catalysed by 5'/3'-nucleotidase: 117914765, 117922413, 117924900.
- Canthaxanthin <=> Phoenicoxanthin. Canthaxanthin + 2 Reduced ferredoxin + H+ + Oxygen <=> Phoenicoxanthin + 2 Oxidized ferredoxin + H2O (R07568, EC 1.14.15.24). Catalysed by beta-carotene 3-hydroxylase: 117927782, 117932868.
- Phoenicoxanthin <=> Astaxanthin. Phoenicoxanthin + 2 Reduced ferredoxin + H+ + Oxygen <=> Astaxanthin + 2 Oxidized ferredoxin + H2O (R07572, EC 1.14.15.24). Catalysed by beta-carotene 3-hydroxylase: 117927782, 117932868.
